EMBL GEMs Clostridium polysaccharolyticum DSM 1801: genome-scale metabolic model of Clostridium polysaccharolyticum DSM 1801
Built automatically with CarveMe from the RefSeq genome (Machado et al. 2018, PMID 30192979).

The model has 1345 reactions, 1002 metabolites and 577 genes. Metabolites by compartment: cytosol 729, extracellular space 149, periplasm 124.
The model file names no subsystems; reactions are grouped by the subsystem or pathway that their identifiers have in BiGG, VMH, KEGG or MetaCyc, so a group may be only a fragment of its pathway.

Subsystems (reactions, genes):
- Exchange and demand reactions: 150, 0
- Cell Envelope Biosynthesis: 119, 39
- Cofactor and Prosthetic Group Biosynthesis: 103, 84
- Transport, Inner Membrane: 102, 32
- Nucleotide Salvage Pathway: 88, 51
- Glycerophospholipid metabolism: 78, 7
- Alternate Carbon Metabolism: 74, 66
- Transport: 54, 52
- Transport, Outer Membrane Porin: 49, 1
- Membrane Lipid Metabolism: 46, 21
- Arginine and proline metabolism: 29, 21
- Transport, extracellular: 27, 8
- Inorganic Ion Transport and Metabolism: 27, 12
- Tyrosine, Tryptophan, and Phenylalanine Metabolism: 23, 29
- Purine and Pyrimidine Biosynthesis: 20, 21
- Methionine Metabolism: 18, 13
- Reactions with no subsystem: 17, 19
- Glycolysis / Gluconeogenesis: 17, 27
- Valine, leucine, and isoleucine metabolism: 15, 13
- Cysteine Metabolism: 14, 15
- Threonine and Lysine Metabolism: 12, 11
- Folate Metabolism: 12, 9
- Transport, Outer Membrane: 10, 1
- Membrane Metabolism: 10, 4
- Histidine metabolism: 10, 14
- Pyruvate metabolism: 9, 12
- Aromatic Compound degradation: 9, 1
- Glycine and Serine Metabolism: 9, 9
- Pentose phosphate pathway: 9, 9
- Amino Acid Metabolism: 7, 8
- Citric Acid Cycle: 6, 5
- Alanine and Aspartate Metabolism: 6, 10
- Lysine metabolism: 6, 3
- Fatty acid activation: 6, 3
- Fatty Acid Metabolism: 6, 0
- Amino acids and related molecules: 6, 6
- NAD Metabolism: 6, 3
- Lipids: 5, 1
- Nitrogen metabolism: 5, 3
- Pyrimidine metabolism: 5, 5
- Energy Metabolism: 5, 5
- Central Metabolism: 5, 2
- Anaplerotic Reactions: 5, 5
- PHAs Metabolism: 4, 0
- Carbohydrates and related molecules: 4, 3
- Vitamins and Cofactor Biosynthesis: 4, 4
- Valine, leucine and isoleucine degradation: 4, 3
- Xylan Metabolism: 4, 3
- Fatty Acid Degradation: 3, 4
- Lysine biosynthesis: 3, 1
- Nucleotide Metabolism: 3, 3
- Methylglyoxal Metabolism: 3, 4
- Folate biosynthesis: 3, 2
- Mannan Metabolism: 3, 1
- Glutamate metabolism: 3, 5
- Butanoate metabolism: 2, 0
- Propanoate metabolism: 2, 2
- Nucleotides and nucleic acids: 2, 2
- Nucleotides: 2, 1
- Glycerolipid metabolism: 2, 3
- Tryptophan metabolism: 2, 4
- ATP-driven transport: 2, 0
- Starch and sucrose metabolism: 2, 3
- Oxidative Phosphorylation: 2, 2
- Riboflavin metabolism: 2, 2
- Polyprenyl Metabolism: 2, 1
- Glucan Metabolism: 2, 3
- Laminarine Metabolism: 2, 3
- Biomass and maintenance functions: 2, 3
- Respiration: 2, 2
- Glycine, serine, alanine, and threonine metabolism: 2, 1
- Aromatic Compounds Degradation, B Ketoadipate pathway: 1, 0
- Benzoate degradation: 1, 1
- Thiamine metabolism: 1, 1
- IMP Biosynthesis: 1, 0
- Starch metabolism: 1, 1
- Phenylalanine, tyrosine and tryptophan biosynthesis: 1, 2
- Coenzymes and prosthetic groups: 1, 1
- Cellulose Metabolism: 1, 1
- Wood Ljungadhl Pathway: 1, 1
- Purine metabolism: 1, 1
- Phenylacetyl-CoA pathway: 1, 0
- Fatty acid synthesis: 1, 0
- Fructose and mannose metabolism: 1, 1
- Glyoxylate Metabolism: 1, 1
- Glycogen Metabolism: 1, 1
- Calvin cycle/Pentose phosphate pathway: 1, 0
- Glutathione metabolism: 1, 2
- Citrate cycle (TCA cycle): 1, 1
- ICIT transport: 1, 0
- Murein Recycling: 1, 1
- Sulfur metabolism: 1, 0
- Nicotinate and nicotinamide metabolism: 1, 1
- Other: 1, 0
- Phenylalanine metabolism: 1, 0
- Pyridoxine Metabolism: 1, 0
- Galactose metabolism: 1, 1
- Raffinose Metabolism: 1, 1
- Pentose and glucuronate interconversions: 1, 0
- Glycogen and sucrose metabolism: 1, 0
- Alanine, aspartate and glutamate metabolism: 1, 0
- Lipopolysaccharide biosynthesis: 1, 1
- Aminosugar metabolism: 1, 1
- UREA CYCLE: 1, 0

Biomass reaction Biomass reaction: 0.000215957 10-Formyltetrahydrofolate + 0.497466 L-Alanine + 0.000215957 S-Adenosyl-L-methionine + 0.286451 L-Arginine + 0.233442 L-Asparagine + 0.233442 L-Aspartate + 52.4155 ATP + 0.00504062 Calcium + 0.00504062 Chloride + 0.000557809 Coenzyme A + 9.68419e-05 Co2+ + 0.129292 CTP + 0.000686609 Cu2+ + 0.0886878 L-Cysteine + 0.0253397 DATP + 0.0261638 DCTP + 0.0261638 DGTP + 0.0253397 DTTP + 0.000215957 Flavin adenine dinucleotide oxidized + 0.00650293 Fe2+ + 0.00756142 Fe3+ + 0.254849 L-Glutamine + 0.254849 L-Glutamate + 0.59329 Glycine + 0.208303 GTP + 47.0666 H2O + 0.0917461 L-Histidine + 0.281354 L-Isoleucine + 0.189029 Potassium + 0.436303 L-Leucine + 0.332324 L-Lysine + 0.148832 L-Methionine + 0.00840103 Magnesium + 0.000215957 5,10-Methylenetetrahydrofolate + 0.000669178 Mn2+ + 9.68419e-05 Menaquinol 8 + 0.00177318 Nicotinamide adenine dinucleotide + 0.000432883 Nicotinamide adenine dinucleotide phosphate + 0.179414 L-Phenylalanine + 0.214074 L-Proline + 0.000215957 Pyridoxal 5'-phosphate + 0.000215957 Riboflavin + 0.208977 L-Serine + 0.004201 Sulfate + 0.000215957 5,6,7,8-Tetrahydrofolate + 0.000215957 Thiamine diphosphate + 0.245675 L-Threonine + 0.0550478 L-Tryptophan + 0.133541 L-Tyrosine + 0.0968419 Undecaprenyl-diphospho-N-acetylmuramoyl-(N-acetylglucosamine)-L-ala-D-glu-meso-2,6-diaminopimeloyl-D-ala-D-ala + 0.139553 UTP + 0.409798 L-Valine + 0.000330231 Zinc => 52.2462 ADP + 52.2462 H+ + 52.242 Phosphate + 0.749462 Diphosphate